Lactobacillus reuteri strain M27U15 (Tjmoutinho/Lactobacillus): Riboflavin metabolism
Organism: Limosilactobacillus reuteri
3 reactions and 2 genes.
The model file names no subsystems; reactions are grouped by the subsystem or pathway that their identifiers have in BiGG, VMH, KEGG or MetaCyc, so a group may be only a fragment of its pathway.

1. D-ribulose 5-phosphate formate-lyase (L-3,4-dihydroxybutan-2-one 4-phosphate-forming), EC 4.1.99.12
   D-Ribulose5-phosphate -> Formate + H+ + 3-4-dihydroxy-2-butanone4-phosphate  (cytosol)
   Genes: 1598_._308_._peg_._346

2. ATP:riboflavin 5'-phosphotransferase, EC 2.7.1.26
   ATP + Riboflavin <-> ADP + FMN + H+  (cytosol)
   Genes: 1598_._308_._peg_._472 and 1598_._308_._peg_._472

3. ATP:FMN adenylyltransferase, EC 2.7.7.2
   ATP + FMN -> PPi + FAD  (cytosol)
   Genes: 1598_._308_._peg_._472 and 1598_._308_._peg_._472